Ubiquinone and other terpenoid-quinone biosynthesis in Saccharomyces cerevisiae
Subsystem of Saccharomyces cerevisiae-M-839.6428285154486 (SandraCastilloPriego/CarveFungi), a genome-scale metabolic model of Saccharomyces cerevisiae. It holds 6 reactions and 6 genes.
The model file names no subsystems; reactions are grouped by the subsystem or pathway that their identifiers have in BiGG, VMH, KEGG or MetaCyc, so a group may be only a fragment of its pathway.

reaction | equation | compartment | EC | gene rule | PMID
UF00827_M: S-adenosyl-L-methionine:3-hexaprenyl-4.5-dihydroxylate O-methyltransferase (2.1.1.114) | 3-hexaprenyl-4,5-dihydroxybenzoate + S-adenosyl-L-methionine zwitterion -> 3-hexaprenyl-4-hydroxy-5-methoxybenzoate + S-adenosyl-L-homocysteine zwitterion + H+ | mitochondrion | 2.1.1.114 | NP_014545.2 | -
UF01869_M: carboxy lyase (4.1.1.130) | 3-hexaprenyl-4-hydroxy-5-methoxybenzoate -> 2-hexaprenyl-6-methoxyphenol + CO2 | mitochondrion | 4.1.1.130 | - | -
UF00838_M: (2.1.1.201) | 2-Hexaprenyl-6-methoxy-1,4-benzoquinone + S-adenosyl-L-methionine zwitterion -> 2-hexaprenyl-6-methoxy-3-methyl-1,4-benzoquinone + S-adenosyl-L-homocysteine zwitterion + H+ | mitochondrion | 2.1.1.201 | NP_013597.1 | -
UF00845_M: S-adenosyl-L-methionine:2-hexaprenyl-3-methyl-5-hydroxy-6-methoxy-1.4-benzoquinone 3-O-methyltransferase (2.1.1.64) | 2-hexaprenyl-5-hydroxy-6-methoxy-3-methyl-1,4-benzoquinone + S-adenosyl-L-methionine zwitterion -> S-adenosyl-L-homocysteine zwitterion + ubiquinol-6 | mitochondrion | 2.1.1.64 | NP_014545.2 | -
UF01161_M: all-trans-hexaprenyl diphosphate:4-hydroxybenzoate hexaprenyltransferase (2.5.1.39) | 4-hydroxybenzoate + all-trans-hexaprenyl diphosphate -> 3-hexaprenyl-4-aminobenzoate + diphosphate(3-) | mitochondrion | 2.5.1.39 | NP_014439.3 | -
UF01199_C: L-tyrosine:2-oxoglutarate aminotransferase (2.6.1.1|2.6.1.5|2.6.1.9|2.6.1.57) | 3-(4-hydroxyphenyl)pyruvate + L-glutamate <-> 2-oxoglutarate + L-tyrosine zwitterion | cytosol | 2.6.1.1, 2.6.1.5, 2.6.1.9, 2.6.1.57 | NP_012150.1 or NP_011313.1 or NP_013127.2 | -